Ascorbate and aldarate metabolism in Lacticaseibacillus rhamnosus
Subsystem of Lactobacillus rhamnosus strain 313 (Tjmoutinho/Lactobacillus), a genome-scale metabolic model of Lacticaseibacillus rhamnosus. It holds 3 reactions and 4 genes.
The model file names no subsystems; reactions are grouped by the subsystem or pathway that their identifiers have in BiGG, VMH, KEGG or MetaCyc, so a group may be only a fragment of its pathway.

- D-Mucic acid -> H2O + 5-Dehydro-4-deoxy-D-glucarate in the cytosol. galactarate hydro-lyase (5-dehydro-4-deoxy-D-glucarate-forming) (EC 4.2.1.42), encoded by 47715__SBML_DOTdSBML_DOT__peg_._2381 or 47715__SBML_DOTdSBML_DOT__peg_._2923.
- H2O + L-Ascorbate 6-phosphate -> 3-keto-L-gulonate-6-phosphate in the cytosol. L-ascorbate 6-phosphate lactonase (EC 3.1.1.-), encoded by 47715__SBML_DOTdSBML_DOT__peg_._2103.
- Phosphate + H+ + GDP-L-galactose <-> GDP + L-Galactose 1-phosphate in the cytosol. rxn07493 (EC 2.7.7.-, 2.7.7.69), encoded by 47715__SBML_DOTdSBML_DOT__peg_._136.